Path2Models BMID000000141860: Geraniol degradation
Organism: Acidovorax avenae (strain ATCC 19860 / DSM 7227 / JCM 20985 / NCPPB 1011)
11 reactions and 15 genes.
The model assigns no subsystems; reactions are grouped by the KEGG pathway of their KEGG reaction, so a group may be only a fragment of its pathway. Arrows are two-way because the pipeline did not curate directions.

1. 3-methylcrotonyl-CoA:acetyl-CoA C-acyltransferase, EC 2.3.1.16
   CoA + 5-methyl-3-oxo-4-hexenoyl-CoA ⇌ acetyl-CoA(4-) + 3-methylbut-2-enoyl-CoA  (intracellular)
   Genes: ACAV_RS19840

2. 7-methyl-3-oxo-6-octenoyl-CoA:acetyl-CoA C-acyltransferase, EC 2.3.1.-, 2.3.1.16
   CoA + 7-methyl-3-oxooct-6-enoyl-CoA OK ⇌ acetyl-CoA(4-) + 5-methylhex-4-enoyl-CoA  (intracellular)
   Genes: ACAV_RS19840

3. R08092, EC 1.3.99.-
   FADH2 + (2E)-5-methylhexa-2,4-dienoyl-CoA ⇌ 5-methylhex-4-enoyl-CoA + FAD  (intracellular)
   Genes: ACAV_RS12870 or ACAV_RS14740 or ACAV_RS16395 or ACAV_RS16400 or ACAV_RS19860 or ACAV_RS20885 or ACAV_RS21120

4. Geranoyl-CoA:carbon-dioxide ligase (ADP-forming), EC 6.4.1.5
   2 H(+) + 3-(4-methylpent-3-en-1-yl)pent-2-enedioyl-CoA + ADP + phosphate ⇌ ATP + bicarbonate + Geranoyl-CoA  (intracellular)
   Genes: ACAV_RS00360 or ACAV_RS00365

5. 3-hydroxy-5-methylhex-4-enoyl-CoA hydro-lyase, EC 4.2.1.-, 4.2.1.17
   H2O + (2E)-5-methylhexa-2,4-dienoyl-CoA ⇌ 3-hydroxy-5-methylhex-4-enoyl-CoA  (intracellular)
   Genes: ACAV_RS04055

6. 3-hydroxy-3-(4-methylpent-3-en-1-yl)glutaryl-CoA acetate-lyase (7-methyl-3-oxooct-6-enoyl-CoA-forming), EC 4.1.3.26, 4.1.3.4
   4 H(+) + acetate + 7-methyl-3-oxooct-6-enoyl-CoA OK ⇌ 4 H(+) + 3-hydroxy-3-(4-methylpent-3-en-1-yl)glutaryl-CoA(5-)  (intracellular)
   Genes: ACAV_RS06975 or ACAV_RS08295 or ACAV_RS21055

7. R08087, EC 1.2.1.-
   H2O + (R)-(+)-citronellal + NAD(+) ⇌ H(+) + H(+) + NADH(2-) + citronellate  (intracellular)
   Genes: ACAV_RS00350

8. R08096, EC 1.2.1.-
   H2O + (S)-(-)-citronellal + NAD(+) ⇌ H(+) + H(+) + NADH(2-) + citronellate  (intracellular)
   Genes: ACAV_RS00350

9. alcohol dehydrogenase [NAD(P)+], EC 1.1.1.-
   (R)-(+)-citronellol + NAD(+) ⇌ H(+) + NADH(2-) + (R)-(+)-citronellal  (intracellular)
   Genes: ACAV_RS00350

10. R08084, EC 1.1.1.183
   H(+) + (R)-(+)-citronellal + NADPH ⇌ NADP(+) + (R)-(+)-citronellol  (intracellular)
   Genes: ACAV_RS00350

11. alcohol dehydrogenase [NAD(P)+], EC 1.1.1.-
   H(+) + NADH(2-) + (S)-(-)-citronellal ⇌ NAD(+) + (S)-(-)-citronellol  (intracellular)
   Genes: ACAV_RS00350